A KEGG organism pathway
Organism: Magnetococcus marinus (Prokaryotes > Bacteria > other Pseudomonadota > Magnetococcus) (part 1 of 6)
Genes are placed on KEGG's reference pathway by orthology. The organism may not use every step.

Reaction sequence 1:
Step 1: Acetyl-[acyl-carrier protein] + Malonyl-[acyl-carrier protein] <=> Acetoacetyl-[acp]. Acetyl-[acyl-carrier protein] + Malonyl-[acyl-carrier protein] <=> Acetoacetyl-[acp] + CO2 + Acyl-carrier protein (R04355, EC 2.3.1.179). Catalysed by 3-oxoacyl-[acyl-carrier-protein] synthase II: Mmc1_1872.
Step 2: Acetoacetyl-[acp] <=> (3R)-3-Hydroxybutanoyl-[acyl-carrier protein]. (3R)-3-Hydroxybutanoyl-[acyl-carrier protein] + NADP+ <=> Acetoacetyl-[acp] + NADPH + H+ (R04533, EC 1.1.1.100). Catalysed by 3-oxoacyl-[acyl-carrier protein] reductase: Mmc1_1874.
Step 3: (3R)-3-Hydroxybutanoyl-[acyl-carrier protein] <=> But-2-enoyl-[acyl-carrier protein]. (3R)-3-Hydroxybutanoyl-[acyl-carrier protein] <=> But-2-enoyl-[acyl-carrier protein] + H2O (R04428, EC 4.2.1.59). Catalysed by 3-hydroxyacyl-[acyl-carrier-protein] dehydratase: Mmc1_1850.
Step 4: But-2-enoyl-[acyl-carrier protein] <=> Butyryl-[acp]. Butyryl-[acp] + NAD+ <=> But-2-enoyl-[acyl-carrier protein] + NADH + H+ (R04429, EC 1.3.1.9). Catalysed by enoyl-[acyl-carrier protein] reductase I: Mmc1_3620; enoyl-[acyl-carrier protein] reductase II: Mmc1_3574. Alternatively: Butyryl-[acp] + NADP+ <=> But-2-enoyl-[acyl-carrier protein] + NADPH + H+ (R04430, EC 1.3.1.10). Catalysed by enoyl-[acyl-carrier protein] reductase I: Mmc1_3620.
Step 5: Butyryl-[acp] + Malonyl-[acyl-carrier protein] <=> 3-Oxohexanoyl-[acp]. Butyryl-[acp] + Malonyl-[acyl-carrier protein] <=> 3-Oxohexanoyl-[acp] + CO2 + Acyl-carrier protein (R04952, EC 2.3.1.179). Catalysed by 3-oxoacyl-[acyl-carrier-protein] synthase II: Mmc1_1872.
Step 6: 3-Oxohexanoyl-[acp] <=> (3R)-3-Hydroxyhexanoyl-[acyl-carrier protein]. (3R)-3-Hydroxyhexanoyl-[acyl-carrier protein] + NADP+ <=> 3-Oxohexanoyl-[acp] + NADPH + H+ (R04953, EC 1.1.1.100). Catalysed by 3-oxoacyl-[acyl-carrier protein] reductase: Mmc1_1874.
Step 7: (3R)-3-Hydroxyhexanoyl-[acyl-carrier protein] <=> trans-Hex-2-enoyl-[acp]. (3R)-3-Hydroxyhexanoyl-[acyl-carrier protein] <=> trans-Hex-2-enoyl-[acp] + H2O (R04954, EC 4.2.1.59). Catalysed by 3-hydroxyacyl-[acyl-carrier-protein] dehydratase: Mmc1_1850.
Step 8: trans-Hex-2-enoyl-[acp] <=> Hexanoyl-[acp]. Hexanoyl-[acp] + NAD+ <=> trans-Hex-2-enoyl-[acp] + NADH + H+ (R04955, EC 1.3.1.9). Catalysed by enoyl-[acyl-carrier protein] reductase I: Mmc1_3620; enoyl-[acyl-carrier protein] reductase II: Mmc1_3574. Alternatively: Hexanoyl-[acp] + NADP+ <=> trans-Hex-2-enoyl-[acp] + NADPH + H+ (R04956, EC 1.3.1.10). Catalysed by enoyl-[acyl-carrier protein] reductase I: Mmc1_3620.
Step 9: Hexanoyl-[acp] + Malonyl-[acyl-carrier protein] <=> 3-Oxooctanoyl-[acp]. Hexanoyl-[acp] + Malonyl-[acyl-carrier protein] <=> 3-Oxooctanoyl-[acp] + CO2 + Acyl-carrier protein (R04957, EC 2.3.1.179). Catalysed by 3-oxoacyl-[acyl-carrier-protein] synthase II: Mmc1_1872.
Step 10: 3-Oxooctanoyl-[acp] <=> (3R)-3-Hydroxyoctanoyl-[acyl-carrier protein]. (3R)-3-Hydroxyoctanoyl-[acyl-carrier protein] + NADP+ <=> 3-Oxooctanoyl-[acp] + NADPH + H+ (R04536, EC 1.1.1.100). Catalysed by 3-oxoacyl-[acyl-carrier protein] reductase: Mmc1_1874.
Step 11: (3R)-3-Hydroxyoctanoyl-[acyl-carrier protein] <=> trans-Oct-2-enoyl-[acp]. (3R)-3-Hydroxyoctanoyl-[acyl-carrier protein] <=> trans-Oct-2-enoyl-[acp] + H2O (R04537, EC 4.2.1.59). Catalysed by 3-hydroxyacyl-[acyl-carrier-protein] dehydratase: Mmc1_1850.
Step 12: trans-Oct-2-enoyl-[acp] <=> Octanoyl-[acp]. Octanoyl-[acp] + NAD+ <=> trans-Oct-2-enoyl-[acp] + NADH + H+ (R04958, EC 1.3.1.9). Catalysed by enoyl-[acyl-carrier protein] reductase I: Mmc1_3620; enoyl-[acyl-carrier protein] reductase II: Mmc1_3574. Alternatively: Octanoyl-[acp] + NADP+ <=> trans-Oct-2-enoyl-[acp] + NADPH + H+ (R04959, EC 1.3.1.10). Catalysed by enoyl-[acyl-carrier protein] reductase I: Mmc1_3620.
Step 13: Octanoyl-[acp] + Malonyl-[acyl-carrier protein] <=> 3-Oxodecanoyl-[acp]. Octanoyl-[acp] + Malonyl-[acyl-carrier protein] <=> 3-Oxodecanoyl-[acp] + CO2 + Acyl-carrier protein (R04960, EC 2.3.1.179). Catalysed by 3-oxoacyl-[acyl-carrier-protein] synthase II: Mmc1_1872.
Step 14: 3-Oxodecanoyl-[acp] <=> (3R)-3-Hydroxydecanoyl-[acyl-carrier protein]. (3R)-3-Hydroxydecanoyl-[acyl-carrier protein] + NADP+ <=> 3-Oxodecanoyl-[acp] + NADPH (R04534, EC 1.1.1.100). Catalysed by 3-oxoacyl-[acyl-carrier protein] reductase: Mmc1_1874.
Step 15: (3R)-3-Hydroxydecanoyl-[acyl-carrier protein] <=> trans-Dec-2-enoyl-[acp]. (3R)-3-Hydroxydecanoyl-[acyl-carrier protein] <=> trans-Dec-2-enoyl-[acp] + H2O (R04535, EC 4.2.1.59). Catalysed by 3-hydroxyacyl-[acyl-carrier-protein] dehydratase: Mmc1_1850.
Step 16: trans-Dec-2-enoyl-[acp] <=> Decanoyl-[acp]. Decanoyl-[acp] + NAD+ <=> trans-Dec-2-enoyl-[acp] + NADH + H+ (R04961, EC 1.3.1.9). Catalysed by enoyl-[acyl-carrier protein] reductase I: Mmc1_3620; enoyl-[acyl-carrier protein] reductase II: Mmc1_3574. Alternatively: Decanoyl-[acp] + NADP+ <=> trans-Dec-2-enoyl-[acp] + NADPH + H+ (R04962, EC 1.3.1.10). Catalysed by enoyl-[acyl-carrier protein] reductase I: Mmc1_3620.
Step 17: Decanoyl-[acp] + Malonyl-[acyl-carrier protein] <=> 3-Oxododecanoyl-[acp]. Decanoyl-[acp] + Malonyl-[acyl-carrier protein] <=> 3-Oxododecanoyl-[acp] + CO2 + Acyl-carrier protein (R04963, EC 2.3.1.179). Catalysed by 3-oxoacyl-[acyl-carrier-protein] synthase II: Mmc1_1872.
Step 18: 3-Oxododecanoyl-[acp] <=> (3R)-3-Hydroxydodecanoyl-[acyl-carrier protein]. (3R)-3-Hydroxydodecanoyl-[acyl-carrier protein] + NADP+ <=> 3-Oxododecanoyl-[acp] + NADPH + H+ (R04964, EC 1.1.1.100). Catalysed by 3-oxoacyl-[acyl-carrier protein] reductase: Mmc1_1874.
Step 19: (3R)-3-Hydroxydodecanoyl-[acyl-carrier protein] <=> trans-Dodec-2-enoyl-[acp]. (3R)-3-Hydroxydodecanoyl-[acyl-carrier protein] <=> trans-Dodec-2-enoyl-[acp] + H2O (R04965, EC 4.2.1.59). Catalysed by 3-hydroxyacyl-[acyl-carrier-protein] dehydratase: Mmc1_1850.
Step 20: trans-Dodec-2-enoyl-[acp] <=> Dodecanoyl-[acyl-carrier protein]. Dodecanoyl-[acyl-carrier protein] + NAD+ <=> trans-Dodec-2-enoyl-[acp] + NADH + H+ (R04724, EC 1.3.1.9). Catalysed by enoyl-[acyl-carrier protein] reductase I: Mmc1_3620; enoyl-[acyl-carrier protein] reductase II: Mmc1_3574. Alternatively: Dodecanoyl-[acyl-carrier protein] + NADP+ <=> trans-Dodec-2-enoyl-[acp] + NADPH + H+ (R04725, EC 1.3.1.10). Catalysed by enoyl-[acyl-carrier protein] reductase I: Mmc1_3620.
Step 21: Dodecanoyl-[acyl-carrier protein] + Malonyl-[acyl-carrier protein] <=> 3-Oxotetradecanoyl-[acp]. Dodecanoyl-[acyl-carrier protein] + Malonyl-[acyl-carrier protein] <=> 3-Oxotetradecanoyl-[acp] + CO2 + Acyl-carrier protein (R04726, EC 2.3.1.179). Catalysed by 3-oxoacyl-[acyl-carrier-protein] synthase II: Mmc1_1872.
Step 22: 3-Oxotetradecanoyl-[acp] <=> (3R)-3-Hydroxytetradecanoyl-[acyl-carrier protein]. (3R)-3-Hydroxytetradecanoyl-[acyl-carrier protein] + NADP+ <=> 3-Oxotetradecanoyl-[acp] + NADPH + H+ (R04566, EC 1.1.1.100). Catalysed by 3-oxoacyl-[acyl-carrier protein] reductase: Mmc1_1874.
Step 23: (3R)-3-Hydroxytetradecanoyl-[acyl-carrier protein] <=> trans-Tetradec-2-enoyl-[acp]. (3R)-3-Hydroxytetradecanoyl-[acyl-carrier protein] <=> trans-Tetradec-2-enoyl-[acp] + H2O (R04568, EC 4.2.1.59). Catalysed by 3-hydroxyacyl-[acyl-carrier-protein] dehydratase: Mmc1_1850.
Step 24: trans-Tetradec-2-enoyl-[acp] <=> Tetradecanoyl-[acp]. Tetradecanoyl-[acp] + NAD+ <=> trans-Tetradec-2-enoyl-[acp] + NADH + H+ (R04966, EC 1.3.1.9). Catalysed by enoyl-[acyl-carrier protein] reductase I: Mmc1_3620; enoyl-[acyl-carrier protein] reductase II: Mmc1_3574. Alternatively: Tetradecanoyl-[acp] + NADP+ <=> trans-Tetradec-2-enoyl-[acp] + NADPH + H+ (R04967, EC 1.3.1.10). Catalysed by enoyl-[acyl-carrier protein] reductase I: Mmc1_3620.
Step 25: Tetradecanoyl-[acp] + Malonyl-[acyl-carrier protein] <=> 3-Oxohexadecanoyl-[acp]. Tetradecanoyl-[acp] + Malonyl-[acyl-carrier protein] <=> 3-Oxohexadecanoyl-[acp] + CO2 + Acyl-carrier protein (R04968, EC 2.3.1.179). Catalysed by 3-oxoacyl-[acyl-carrier-protein] synthase II: Mmc1_1872.
Step 26: 3-Oxohexadecanoyl-[acp] <=> (3R)-3-Hydroxypalmitoyl-[acyl-carrier protein]. (3R)-3-Hydroxypalmitoyl-[acyl-carrier protein] + NADP+ <=> 3-Oxohexadecanoyl-[acp] + NADPH + H+ (R04543, EC 1.1.1.100). Catalysed by 3-oxoacyl-[acyl-carrier protein] reductase: Mmc1_1874.
Step 27: (3R)-3-Hydroxypalmitoyl-[acyl-carrier protein] <=> trans-Hexadec-2-enoyl-[acp]. (3R)-3-Hydroxypalmitoyl-[acyl-carrier protein] <=> trans-Hexadec-2-enoyl-[acp] + H2O (R04544, EC 4.2.1.59). Catalysed by 3-hydroxyacyl-[acyl-carrier-protein] dehydratase: Mmc1_1850.
Step 28: trans-Hexadec-2-enoyl-[acp] <=> Hexadecanoyl-[acp]. Hexadecanoyl-[acp] + NAD+ <=> trans-Hexadec-2-enoyl-[acp] + NADH + H+ (R04969, EC 1.3.1.9). Catalysed by enoyl-[acyl-carrier protein] reductase I: Mmc1_3620; enoyl-[acyl-carrier protein] reductase II: Mmc1_3574. Alternatively: Hexadecanoyl-[acp] + NADP+ <=> trans-Hexadec-2-enoyl-[acp] + NADPH + H+ (R04970, EC 1.3.1.10). Catalysed by enoyl-[acyl-carrier protein] reductase I: Mmc1_3620.

Reaction sequence 2:
Step 1: Acetyl-CoA + Oxaloacetate <=> Citrate. Citrate + CoA <=> Acetyl-CoA + H2O + Oxaloacetate (R00351, EC 2.3.3.1). Catalysed by citrate synthase: Mmc1_0897.
Step 2: Citrate <=> Isocitrate. Citrate <=> cis-Aconitate + H2O (R01325, EC 4.2.1.3). Catalysed by aconitate hydratase 2 / 2-methylisocitrate dehydratase: Mmc1_1566. Then: Isocitrate <=> cis-Aconitate + H2O (R01900, EC 4.2.1.3). Catalysed by aconitate hydratase 2 / 2-methylisocitrate dehydratase: Mmc1_1566. Alternatively: Citrate <=> Isocitrate (R01324, EC 4.2.1.3). Catalysed by aconitate hydratase 2 / 2-methylisocitrate dehydratase: Mmc1_1566.
Step 3: Isocitrate <=> 2-Oxoglutarate. Isocitrate + NADP+ <=> Oxalosuccinate + NADPH + H+ (R01899, EC 1.1.1.42). Catalysed by isocitrate dehydrogenase: Mmc1_1603. Then: Oxalosuccinate <=> 2-Oxoglutarate + CO2 (R00268, EC 1.1.1.42). Catalysed by isocitrate dehydrogenase: Mmc1_1603. Alternatively: Isocitrate + NADP+ <=> 2-Oxoglutarate + CO2 + NADPH + H+ (R00267, EC 1.1.1.42). Catalysed by isocitrate dehydrogenase: Mmc1_1603.
Step 4: 2-Oxoglutarate + Enzyme N6-(lipoyl)lysine => [Dihydrolipoyllysine-residue succinyltransferase] S-succinyldihydrolipoyllysine. 2-Oxoglutarate + Thiamin diphosphate <=> 3-Carboxy-1-hydroxypropyl-ThPP + CO2 (R00621, EC 1.2.4.2). Catalysed by 2-oxoglutarate dehydrogenase E1 component: Mmc1_2395. Then: 3-Carboxy-1-hydroxypropyl-ThPP + Enzyme N6-(lipoyl)lysine <=> [Dihydrolipoyllysine-residue succinyltransferase] S-succinyldihydrolipoyllysine + Thiamin diphosphate (R03316, EC 1.2.4.2). Catalysed by 2-oxoglutarate dehydrogenase E1 component: Mmc1_2395. Alternatively: 2-Oxoglutarate + Enzyme N6-(lipoyl)lysine <=> [Dihydrolipoyllysine-residue succinyltransferase] S-succinyldihydrolipoyllysine + CO2 (R01700, EC 1.2.4.2). Catalysed by 2-oxoglutarate dehydrogenase E1 component: Mmc1_2395.
Step 5: [Dihydrolipoyllysine-residue succinyltransferase] S-succinyldihydrolipoyllysine => Succinyl-CoA + Enzyme N6-(dihydrolipoyl)lysine. Succinyl-CoA + Enzyme N6-(dihydrolipoyl)lysine <=> CoA + [Dihydrolipoyllysine-residue succinyltransferase] S-succinyldihydrolipoyllysine (R02570, EC 2.3.1.61). Catalysed by 2-oxoglutarate dehydrogenase E2 component (dihydrolipoamide succinyltransferase): Mmc1_2396.
Step 6: Enzyme N6-(dihydrolipoyl)lysine <=> Enzyme N6-(lipoyl)lysine. Enzyme N6-(dihydrolipoyl)lysine + NAD+ <=> Enzyme N6-(lipoyl)lysine + NADH + H+ (R07618, EC 1.8.1.4). Catalysed by dihydrolipoyl dehydrogenase: Mmc1_1453, Mmc1_2397, Mmc1_3245.
- Alternative to steps 4-5: 2-Oxoglutarate <=> Succinyl-CoA. 2 Reduced ferredoxin + Succinyl-CoA + CO2 + 2 H+ <=> 2 Oxidized ferredoxin + 2-Oxoglutarate + CoA (R01197, EC 1.2.7.11, 1.2.7.3). Catalysed by 2-oxoglutarate/2-oxoacid ferredoxin oxidoreductase subunit alpha: Mmc1_1749; 2-oxoglutarate/2-oxoacid ferredoxin oxidoreductase subunit beta: Mmc1_1750.
Step 7: Succinyl-CoA <=> Succinate. ATP + Succinate + CoA <=> ADP + Orthophosphate + Succinyl-CoA (R00405, EC 6.2.1.5). Catalysed by succinyl-CoA synthetase alpha subunit: Mmc1_1748; succinyl-CoA synthetase beta subunit: Mmc1_1747.
Step 8: Succinate <=> Fumarate. Quinone + Succinate <=> Hydroquinone + Fumarate (R02164, EC 1.3.5.1). Catalysed by succinate dehydrogenase flavoprotein subunit: Mmc1_0430; succinate dehydrogenase iron-sulfur subunit: Mmc1_0429; succinate dehydrogenase cytochrome b subunit: Mmc1_0428.
Step 9: Fumarate <=> (S)-Malate. (S)-Malate <=> Fumarate + H2O (R01082, EC 4.2.1.2). Catalysed by fumarate hydratase, class I: Mmc1_3238.
Step 10: (S)-Malate <=> Oxaloacetate. (S)-Malate + NAD+ <=> Oxaloacetate + NADH + H+ (R00342, EC 1.1.1.37). Catalysed by malate dehydrogenase: Mmc1_0813.

Reaction sequence 3:
Step 1: Pyruvate <=> (S)-2-Acetolactate. (S)-2-Acetolactate + CO2 <=> 2 Pyruvate (R00226, EC 2.2.1.6). Catalysed by acetolactate synthase I/II/III large subunit: Mmc1_0898; acetolactate synthase I/III small subunit: Mmc1_0899.
Step 2: (S)-2-Acetolactate <=> 3-Hydroxy-3-methyl-2-oxobutanoic acid (R05071, EC 1.1.1.86). Catalysed by ketol-acid reductoisomerase: Mmc1_0900.
Step 3: 3-Hydroxy-3-methyl-2-oxobutanoic acid => (R)-2,3-Dihydroxy-3-methylbutanoate. (R)-2,3-Dihydroxy-3-methylbutanoate + NADP+ <=> 3-Hydroxy-3-methyl-2-oxobutanoic acid + NADPH + H+ (R04440, EC 1.1.1.86). Catalysed by ketol-acid reductoisomerase: Mmc1_0900.
- Alternative to steps 2-3: (S)-2-Acetolactate => (R)-2,3-Dihydroxy-3-methylbutanoate. (R)-2,3-Dihydroxy-3-methylbutanoate + NADP+ <=> (S)-2-Acetolactate + NADPH + H+ (R04439, EC 1.1.1.86). Catalysed by ketol-acid reductoisomerase: Mmc1_0900.
Step 4: (R)-2,3-Dihydroxy-3-methylbutanoate <=> 3-Methyl-2-oxobutanoic acid. (R)-2,3-Dihydroxy-3-methylbutanoate <=> 3-Methyl-2-oxobutanoic acid + H2O (R04441, EC 4.2.1.9). Catalysed by dihydroxy-acid dehydratase: Mmc1_1838.
Step 5: 3-Methyl-2-oxobutanoic acid <=> L-Valine. L-Valine + 2-Oxoglutarate <=> 3-Methyl-2-oxobutanoic acid + L-Glutamate (R01214, EC 2.6.1.42). Catalysed by branched-chain amino acid aminotransferase: Mmc1_1863.
Step 6: New starting compound: 2-Oxobutanoate <=> (S)-2-Aceto-2-hydroxybutanoate. Pyruvate + 2-Oxobutanoate <=> (S)-2-Aceto-2-hydroxybutanoate + CO2 (R08648, EC 2.2.1.6). Catalysed by acetolactate synthase I/II/III large subunit: Mmc1_0898; acetolactate synthase I/III small subunit: Mmc1_0899.
Step 7: (S)-2-Aceto-2-hydroxybutanoate <=> (R)-3-Hydroxy-3-methyl-2-oxopentanoate (R05069, EC 1.1.1.86). Catalysed by ketol-acid reductoisomerase: Mmc1_0900.
Step 8: (R)-3-Hydroxy-3-methyl-2-oxopentanoate => (R)-2,3-Dihydroxy-3-methylpentanoate. (R)-2,3-Dihydroxy-3-methylpentanoate + NADP+ <=> (R)-3-Hydroxy-3-methyl-2-oxopentanoate + NADPH + H+ (R05068, EC 1.1.1.86). Catalysed by ketol-acid reductoisomerase: Mmc1_0900.
Step 9: (R)-2,3-Dihydroxy-3-methylpentanoate <=> (S)-3-Methyl-2-oxopentanoic acid. (R)-2,3-Dihydroxy-3-methylpentanoate <=> (S)-3-Methyl-2-oxopentanoic acid + H2O (R05070, EC 4.2.1.9). Catalysed by dihydroxy-acid dehydratase: Mmc1_1838.
Step 10: (S)-3-Methyl-2-oxopentanoic acid <=> L-Isoleucine. L-Isoleucine + 2-Oxoglutarate <=> (S)-3-Methyl-2-oxopentanoic acid + L-Glutamate (R02199, EC 2.6.1.42). Catalysed by branched-chain amino acid aminotransferase: Mmc1_1863.

Reaction sequence 4:
Step 1: 5-Phospho-alpha-D-ribose 1-diphosphate <=> 1-(5-Phospho-D-ribosyl)-ATP. 1-(5-Phospho-D-ribosyl)-ATP + Diphosphate <=> ATP + 5-Phospho-alpha-D-ribose 1-diphosphate (R01071, EC 2.4.2.17). Catalysed by ATP phosphoribosyltransferase: Mmc1_3194.
Step 2: 1-(5-Phospho-D-ribosyl)-ATP <=> Phosphoribosyl-AMP. 1-(5-Phospho-D-ribosyl)-ATP + H2O <=> Phosphoribosyl-AMP + Diphosphate (R04035, EC 3.6.1.31). Catalysed by phosphoribosyl-AMP cyclohydrolase / phosphoribosyl-ATP pyrophosphohydrolase: Mmc1_3158.
Step 3: Phosphoribosyl-AMP <=> 5-(5-Phospho-D-ribosylaminoformimino)-1-(5-phosphoribosyl)-imidazole-4-carboxamide. Phosphoribosyl-AMP + H2O <=> 5-(5-Phospho-D-ribosylaminoformimino)-1-(5-phosphoribosyl)-imidazole-4-carboxamide (R04037, EC 3.5.4.19). Catalysed by phosphoribosyl-AMP cyclohydrolase: Mmc1_3157; phosphoribosyl-AMP cyclohydrolase / phosphoribosyl-ATP pyrophosphohydrolase: Mmc1_3158.
Step 4: 5-(5-Phospho-D-ribosylaminoformimino)-1-(5-phosphoribosyl)-imidazole-4-carboxamide <=> N-(5'-Phospho-D-1'-ribulosylformimino)-5-amino-1-(5''-phospho-D-ribosyl)-4-imidazolecarboxamide (R04640, EC 5.3.1.16). Catalysed by phosphoribosylformimino-5-aminoimidazole carboxamide ribotide isomerase: Mmc1_3155.
Step 5: N-(5'-Phospho-D-1'-ribulosylformimino)-5-amino-1-(5''-phospho-D-ribosyl)-4-imidazolecarboxamide <=> D-erythro-1-(Imidazol-4-yl)glycerol 3-phosphate. N-(5'-Phospho-D-1'-ribulosylformimino)-5-amino-1-(5''-phospho-D-ribosyl)-4-imidazolecarboxamide + L-Glutamine <=> D-erythro-1-(Imidazol-4-yl)glycerol 3-phosphate + 1-(5'-Phosphoribosyl)-5-amino-4-imidazolecarboxamide + L-Glutamate (R04558, EC 4.3.2.10). Catalysed by imidazole glycerol-phosphate synthase subunit HisF: Mmc1_2421, Mmc1_3156; imidazole glycerol-phosphate synthase subunit HisH: Mmc1_2427, Mmc1_2939.
Step 6: D-erythro-1-(Imidazol-4-yl)glycerol 3-phosphate <=> 3-(Imidazol-4-yl)-2-oxopropyl phosphate. D-erythro-1-(Imidazol-4-yl)glycerol 3-phosphate <=> 3-(Imidazol-4-yl)-2-oxopropyl phosphate + H2O (R03457, EC 4.2.1.19). Catalysed by imidazoleglycerol-phosphate dehydratase: Mmc1_2938.
Step 7: 3-(Imidazol-4-yl)-2-oxopropyl phosphate <=> L-Histidinol phosphate. L-Histidinol phosphate + 2-Oxoglutarate <=> 3-(Imidazol-4-yl)-2-oxopropyl phosphate + L-Glutamate (R03243, EC 2.6.1.9). Catalysed by histidinol-phosphate aminotransferase: Mmc1_3594.
Step 8: L-Histidinol phosphate <=> L-Histidinol. L-Histidinol phosphate + H2O <=> L-Histidinol + Orthophosphate (R03013, EC 3.1.3.15). Catalysed by histidinol-phosphatase: Mmc1_2929.
Step 9: L-Histidinol <=> L-Histidinal. L-Histidinol + NAD+ <=> L-Histidinal + NADH + H+ (R03012, EC 1.1.1.23). Catalysed by histidinol dehydrogenase: Mmc1_1220.
Step 10: L-Histidinal <=> L-Histidine. L-Histidinal + H2O + NAD+ <=> L-Histidine + NADH + H+ (R01163, EC 1.1.1.23). Catalysed by histidinol dehydrogenase: Mmc1_1220.

Reaction sequence 5:
Step 1: L-Aspartate <=> 4-Phospho-L-aspartate. ATP + L-Aspartate <=> ADP + 4-Phospho-L-aspartate (R00480, EC 2.7.2.4). Catalysed by aspartate kinase: Mmc1_0966.
Step 2: 4-Phospho-L-aspartate <=> L-Aspartate 4-semialdehyde. L-Aspartate 4-semialdehyde + Orthophosphate + NADP+ <=> 4-Phospho-L-aspartate + NADPH + H+ (R02291, EC 1.2.1.11). Catalysed by aspartate-semialdehyde dehydrogenase: Mmc1_1782.
Step 3: L-Aspartate 4-semialdehyde <=> (2S,4S)-4-Hydroxy-2,3,4,5-tetrahydrodipicolinate. L-Aspartate 4-semialdehyde + Pyruvate <=> (2S,4S)-4-Hydroxy-2,3,4,5-tetrahydrodipicolinate + H2O (R10147, EC 4.3.3.7). Catalysed by 4-hydroxy-tetrahydrodipicolinate synthase: Mmc1_3473.
Step 4: (2S,4S)-4-Hydroxy-2,3,4,5-tetrahydrodipicolinate <=> 2,3,4,5-Tetrahydrodipicolinate. 2,3,4,5-Tetrahydrodipicolinate + NAD+ + H2O <=> (2S,4S)-4-Hydroxy-2,3,4,5-tetrahydrodipicolinate + NADH + H+ (R04198, EC 1.17.1.8). Catalysed by 4-hydroxy-tetrahydrodipicolinate reductase: Mmc1_0512. Alternatively: 2,3,4,5-Tetrahydrodipicolinate + NADP+ + H2O <=> (2S,4S)-4-Hydroxy-2,3,4,5-tetrahydrodipicolinate + NADPH + H+ (R04199, EC 1.17.1.8). Catalysed by 4-hydroxy-tetrahydrodipicolinate reductase: Mmc1_0512.
Step 5: 2,3,4,5-Tetrahydrodipicolinate <=> N-Succinyl-2-L-amino-6-oxoheptanedioate. Succinyl-CoA + 2,3,4,5-Tetrahydrodipicolinate + H2O <=> CoA + N-Succinyl-2-L-amino-6-oxoheptanedioate (R04365, EC 2.3.1.117). Catalysed by 2,3,4,5-tetrahydropyridine-2,6-dicarboxylate N-succinyltransferase: Mmc1_0045, Mmc1_0521.
Step 6: N-Succinyl-2-L-amino-6-oxoheptanedioate <=> N-Succinyl-LL-2,6-diaminoheptanedioate. N-Succinyl-LL-2,6-diaminoheptanedioate + 2-Oxoglutarate <=> N-Succinyl-2-L-amino-6-oxoheptanedioate + L-Glutamate (R04475, EC 2.6.1.17). Catalysed by acetylornithine/N-succinyldiaminopimelate aminotransferase: Mmc1_3744; N-succinyldiaminopimelate aminotransferase: Mmc1_0044.
Step 7: N-Succinyl-LL-2,6-diaminoheptanedioate <=> LL-2,6-Diaminoheptanedioate. N-Succinyl-LL-2,6-diaminoheptanedioate + H2O <=> Succinate + LL-2,6-Diaminoheptanedioate (R02734, EC 3.5.1.18). Catalysed by succinyl-diaminopimelate desuccinylase: Mmc1_0046.
Step 8: LL-2,6-Diaminoheptanedioate <=> meso-2,6-Diaminoheptanedioate (R02735, EC 5.1.1.7). Catalysed by diaminopimelate epimerase: Mmc1_3739.
Step 9: meso-2,6-Diaminoheptanedioate <=> L-Lysine. meso-2,6-Diaminoheptanedioate <=> L-Lysine + CO2 (R00451, EC 4.1.1.20). Catalysed by diaminopimelate decarboxylase: Mmc1_3740.

Reaction sequence 6:
Step 1: L-Glutamate <=> L-Glutamyl-tRNA(Glu). tRNA(Glu) + L-Glutamate + ATP <=> L-Glutamyl-tRNA(Glu) + Diphosphate + AMP (R05578, EC 6.1.1.17). Catalysed by glutamyl-tRNA synthetase: Mmc1_0944.
Step 2: L-Glutamyl-tRNA(Glu) <=> (S)-4-Amino-5-oxopentanoate. L-Glutamyl-tRNA(Glu) + NADPH + H+ <=> (S)-4-Amino-5-oxopentanoate + tRNA(Glu) + NADP+ (R04109, EC 1.2.1.70). Catalysed by glutamyl-tRNA reductase: Mmc1_3644.
Step 3: (S)-4-Amino-5-oxopentanoate <=> 5-Aminolevulinate. 5-Aminolevulinate <=> (S)-4-Amino-5-oxopentanoate (R02272, EC 5.4.3.8). Catalysed by glutamate-1-semialdehyde 2,1-aminomutase: Mmc1_0093.
Step 4: 5-Aminolevulinate <=> Porphobilinogen. 2 5-Aminolevulinate <=> Porphobilinogen + 2 H2O (R00036, EC 4.2.1.24). Catalysed by porphobilinogen synthase: Mmc1_3144.
Step 5: Porphobilinogen <=> Hydroxymethylbilane. 4 Porphobilinogen + H2O <=> Hydroxymethylbilane + 4 Ammonia (R00084, EC 2.5.1.61). Catalysed by hydroxymethylbilane synthase: Mmc1_0737.
Step 6: Hydroxymethylbilane <=> Uroporphyrinogen III. Hydroxymethylbilane <=> Uroporphyrinogen III + H2O (R03165, EC 4.2.1.75). Catalysed by uroporphyrinogen-III synthase: Mmc1_0736.
Step 7: Uroporphyrinogen III <=> Coproporphyrinogen III. Uroporphyrinogen III <=> Coproporphyrinogen III + 4 CO2 (R03197, EC 4.1.1.37). Catalysed by uroporphyrinogen decarboxylase: Mmc1_0025.
Step 8: Coproporphyrinogen III <=> Protoporphyrinogen IX. Coproporphyrinogen III + 2 S-Adenosyl-L-methionine <=> Protoporphyrinogen IX + 2 CO2 + 2 L-Methionine + 2 5'-Deoxyadenosine (R06895, EC 1.3.98.3). Catalysed by oxygen-independent coproporphyrinogen III oxidase: Mmc1_0026.
Step 9: Protoporphyrinogen IX <=> Protoporphyrin. Protoporphyrinogen IX + 3 Oxygen <=> Protoporphyrin + 3 Hydrogen peroxide (R03222, EC 1.3.3.4). Catalysed by protoporphyrinogen/coproporphyrinogen III oxidase: Mmc1_0027.
Step 10: Protoporphyrin <=> Heme. Protoporphyrin + Fe2+ <=> Heme + 2 H+ (R00310, EC 4.98.1.1). Catalysed by protoporphyrin/coproporphyrin ferrochelatase: Mmc1_1701.

Reaction sequence 7:
Step 1: Cob(II)yrinate a,c diamide <=> Adenosyl cobyrinate a,c diamide. 2 ATP + 2 Cob(II)yrinate a,c diamide + [Reduced NADPH---hemoprotein reductase] <=> 2 Triphosphate + 2 Adenosyl cobyrinate a,c diamide + [Oxidized NADPH---hemoprotein reductase] (R12184, EC 2.5.1.17). Catalysed by cob(I)alamin adenosyltransferase: Mmc1_0537.
Step 2: Adenosyl cobyrinate a,c diamide <=> Adenosyl cobyrinate hexaamide. Adenosyl cobyrinate a,c diamide + 4 L-Glutamine + 4 ATP + 4 H2O <=> Adenosyl cobyrinate hexaamide + 4 L-Glutamate + 4 Orthophosphate + 4 ADP (R05225, EC 6.3.5.10). Catalysed by adenosylcobyric acid synthase: Mmc1_3127.
Step 3: Adenosyl cobyrinate hexaamide <=> Adenosyl cobinamide. ATP + Adenosyl cobyrinate hexaamide + (R)-1-Aminopropan-2-ol <=> ADP + Orthophosphate + Adenosyl cobinamide (R07302, EC 6.3.1.10). Catalysed by cobalamin biosynthesis protein CobC: Mmc1_3126; adenosylcobinamide-phosphate synthase: Mmc1_1424.
Step 4: Adenosyl cobinamide <=> Adenosyl cobinamide phosphate. Adenosyl cobinamide + ATP <=> Adenosyl cobinamide phosphate + ADP (R05221, EC 2.7.1.156). Catalysed by adenosylcobinamide kinase / adenosylcobinamide-phosphate guanylyltransferase: Mmc1_2375. Alternatively: Adenosyl cobinamide + GTP <=> Adenosyl cobinamide phosphate + GDP (R06558, EC 2.7.1.156). Catalysed by adenosylcobinamide kinase / adenosylcobinamide-phosphate guanylyltransferase: Mmc1_2375.
- Alternative to steps 3-4: Adenosyl cobyrinate hexaamide <=> Adenosyl cobinamide phosphate. Adenosyl cobyrinate hexaamide + D-1-Aminopropan-2-ol O-phosphate + ATP <=> Adenosyl cobinamide phosphate + ADP + Orthophosphate (R06529, EC 6.3.1.10). Catalysed by cobalamin biosynthesis protein CobC: Mmc1_3126; adenosylcobinamide-phosphate synthase: Mmc1_1424.
Step 5: Adenosyl cobinamide phosphate <=> Adenosine-GDP-cobinamide. Adenosyl cobinamide phosphate + GTP <=> Adenosine-GDP-cobinamide + Diphosphate (R05222, EC 2.7.7.62). Catalysed by adenosylcobinamide kinase / adenosylcobinamide-phosphate guanylyltransferase: Mmc1_2375.
Step 6: New starting compound: Dimethylbenzimidazole <=> N1-(5-Phospho-alpha-D-ribosyl)-5,6-dimethylbenzimidazole. Nicotinate D-ribonucleotide + Dimethylbenzimidazole <=> Nicotinate + N1-(5-Phospho-alpha-D-ribosyl)-5,6-dimethylbenzimidazole + H+ (R04148, EC 2.4.2.21). Catalysed by nicotinate-nucleotide--dimethylbenzimidazole phosphoribosyltransferase: Mmc1_3279.
Step 7: N1-(5-Phospho-alpha-D-ribosyl)-5,6-dimethylbenzimidazole <=> alpha-Ribazole. N1-(5-Phospho-alpha-D-ribosyl)-5,6-dimethylbenzimidazole + H2O <=> alpha-Ribazole + Orthophosphate (R04594, EC 3.1.3.73). Catalysed by alpha-ribazole phosphatase: Mmc1_0703.
Step 8: Adenosine-GDP-cobinamide + alpha-Ribazole <=> Cobamide coenzyme. Cobamide coenzyme + GMP <=> Adenosine-GDP-cobinamide + alpha-Ribazole (R05223, EC 2.7.8.26). Catalysed by adenosylcobinamide-GDP ribazoletransferase: Mmc1_3278.

Reaction sequence 8:
Step 1: Malonyl-[acyl-carrier protein] <=> Malonyl-[acp] methyl ester. S-Adenosyl-L-methionine + Malonyl-[acyl-carrier protein] <=> S-Adenosyl-L-homocysteine + Malonyl-[acp] methyl ester (R09543, EC 2.1.1.197). Catalysed by malonyl-CoA O-methyltransferase: Mmc1_0033, Mmc1_1400.
Step 2: Malonyl-[acp] methyl ester <=> 3-Ketoglutaryl-[acp] methyl ester. Malonyl-[acp] methyl ester + Malonyl-[acyl-carrier protein] <=> 3-Ketoglutaryl-[acp] methyl ester + CO2 + Acyl-carrier protein (R10115, EC 2.3.1.179). Catalysed by 3-oxoacyl-[acyl-carrier-protein] synthase II: Mmc1_1872.
Step 3: 3-Ketoglutaryl-[acp] methyl ester <=> 3-Hydroxyglutaryl-[acp] methyl ester. 3-Ketoglutaryl-[acp] methyl ester + NADPH + H+ <=> 3-Hydroxyglutaryl-[acp] methyl ester + NADP+ (R10116, EC 1.1.1.100). Catalysed by 3-oxoacyl-[acyl-carrier protein] reductase: Mmc1_1874.
Step 4: 3-Hydroxyglutaryl-[acp] methyl ester <=> Enoylglutaryl-[acp] methyl ester. 3-Hydroxyglutaryl-[acp] methyl ester <=> Enoylglutaryl-[acp] methyl ester + H2O (R10117, EC 4.2.1.59). Catalysed by 3-hydroxyacyl-[acyl-carrier-protein] dehydratase: Mmc1_1850.
Step 5: Enoylglutaryl-[acp] methyl ester <=> Glutaryl-[acp] methyl ester. Enoylglutaryl-[acp] methyl ester + NADPH + H+ <=> Glutaryl-[acp] methyl ester + NADP+ (R10118, EC 1.3.1.10). Catalysed by enoyl-[acyl-carrier protein] reductase I: Mmc1_3620.
Step 6: Glutaryl-[acp] methyl ester <=> 3-Ketopimeloyl-[acp] methyl ester. Glutaryl-[acp] methyl ester + Malonyl-[acyl-carrier protein] <=> 3-Ketopimeloyl-[acp] methyl ester + CO2 + Acyl-carrier protein (R10119, EC 2.3.1.179). Catalysed by 3-oxoacyl-[acyl-carrier-protein] synthase II: Mmc1_1872.
Step 7: 3-Ketopimeloyl-[acp] methyl ester <=> 3-Hydroxypimeloyl-[acp] methyl ester. 3-Ketopimeloyl-[acp] methyl ester + NADPH + H+ <=> 3-Hydroxypimeloyl-[acp] methyl ester + NADP+ (R10120, EC 1.1.1.100). Catalysed by 3-oxoacyl-[acyl-carrier protein] reductase: Mmc1_1874.
Step 8: 3-Hydroxypimeloyl-[acp] methyl ester <=> Enoylpimeloyl-[acp] methyl ester. 3-Hydroxypimeloyl-[acp] methyl ester <=> Enoylpimeloyl-[acp] methyl ester + H2O (R10121, EC 4.2.1.59). Catalysed by 3-hydroxyacyl-[acyl-carrier-protein] dehydratase: Mmc1_1850.
Step 9: Enoylpimeloyl-[acp] methyl ester <=> Pimeloyl-[acyl-carrier protein] methyl ester. Enoylpimeloyl-[acp] methyl ester + NADPH + H+ <=> Pimeloyl-[acyl-carrier protein] methyl ester + NADP+ (R10122, EC 1.3.1.10). Catalysed by enoyl-[acyl-carrier protein] reductase I: Mmc1_3620.
Step 10: Pimeloyl-[acyl-carrier protein] methyl ester <=> Pimeloyl-[acyl-carrier protein]. Pimeloyl-[acyl-carrier protein] methyl ester + H2O <=> Pimeloyl-[acyl-carrier protein] + Methanol (R09725, EC 3.1.1.85). Catalysed by pimeloyl-[acyl-carrier protein] methyl ester esterase: Mmc1_0032.

Reaction sequence 9:
Step 1: GTP <=> Formamidopyrimidine nucleoside triphosphate. GTP + H2O <=> Formamidopyrimidine nucleoside triphosphate (R00428, EC 3.5.4.16). Catalysed by GTP cyclohydrolase IB: Mmc1_1766.
Step 2: Formamidopyrimidine nucleoside triphosphate <=> 2,5-Diaminopyrimidine nucleoside triphosphate. Formamidopyrimidine nucleoside triphosphate + H2O <=> 2,5-Diaminopyrimidine nucleoside triphosphate + Formate (R05046, EC 3.5.4.16). Catalysed by GTP cyclohydrolase IB: Mmc1_1766.
Step 3: 2,5-Diaminopyrimidine nucleoside triphosphate <=> 2,5-Diamino-6-(5'-triphosphoryl-3',4'-trihydroxy-2'-oxopentyl)-amino-4-oxopyrimidine (R05048, EC 3.5.4.16). Catalysed by GTP cyclohydrolase IB: Mmc1_1766.
Step 4: 2,5-Diamino-6-(5'-triphosphoryl-3',4'-trihydroxy-2'-oxopentyl)-amino-4-oxopyrimidine <=> 7,8-Dihydroneopterin 3'-triphosphate. 7,8-Dihydroneopterin 3'-triphosphate + H2O <=> 2,5-Diamino-6-(5'-triphosphoryl-3',4'-trihydroxy-2'-oxopentyl)-amino-4-oxopyrimidine (R04639, EC 3.5.4.16). Catalysed by GTP cyclohydrolase IB: Mmc1_1766.
Step 5: 7,8-Dihydroneopterin 3'-triphosphate <=> 6-Carboxy-5,6,7,8-tetrahydropterin. 7,8-Dihydroneopterin 3'-triphosphate + H2O <=> 6-Carboxy-5,6,7,8-tetrahydropterin + Acetaldehyde + Triphosphate (R09959, EC 4.1.2.50). Catalysed by 6-pyruvoyltetrahydropterin/6-carboxytetrahydropterin synthase: Mmc1_0635.
Step 6: 6-Carboxy-5,6,7,8-tetrahydropterin <=> 7-Carboxy-7-carbaguanine. 6-Carboxy-5,6,7,8-tetrahydropterin <=> 7-Carboxy-7-carbaguanine + Ammonia (R10002, EC 4.3.99.3). Catalysed by 7-carboxy-7-deazaguanine synthase: Mmc1_0634.
Step 7: 7-Carboxy-7-carbaguanine <=> 7-Cyano-7-carbaguanine. 2 ATP + Ammonia + 7-Carboxy-7-carbaguanine <=> 2 AMP + 2 Diphosphate + 7-Cyano-7-carbaguanine (R09978, EC 6.3.4.20). Catalysed by 7-cyano-7-deazaguanine synthase: Mmc1_0436.
Step 8: 7-Cyano-7-carbaguanine <=> 7-Aminomethyl-7-carbaguanine. 7-Aminomethyl-7-carbaguanine + 2 NADP+ <=> 7-Cyano-7-carbaguanine + 2 NADPH + 2 H+ (R07605, EC 1.7.1.13). Catalysed by 7-cyano-7-deazaguanine reductase: Mmc1_3421.

This pathway is Metabolic pathways - Magnetococcus marinus.
KEGG pathway mgm01100
Class: Pathway map
